One subsystem of Gut microbiome atlas model msp_0897, a genome-scale metabolic model of Candidatus Gastranaerophilales sp3 (metagenomic species pangenome msp_0897): 9 reactions.
The model file names no subsystems; reactions are grouped by the subsystem or pathway that their identifiers have in BiGG, VMH, KEGG or MetaCyc, so a group may be only a fragment of its pathway.

reaction | equation | compartment | EC | gene rule | PMID
GTP 7,8-8,9-dihydrolase (pyrophosphate-forming) | 3 H2O + GTP -> PPi + Formate + H+ + 2,5-Diamino-6-(5'-phosphoribosylamino)-4-pyrimidineone | cytosol | 3.5.4.25 | - | -
2,5-Diamino-6-hydroxy-4-(5-phosphoribosylamino)-pyrimidine | H2O + H+ + 2,5-Diamino-6-(5'-phosphoribosylamino)-4-pyrimidineone -> NH3 + 5-Amino-6--5-phosphoribosylaminouracil | cytosol | 3.5.4.26 | - | -
5-amino-6-(5-phosphoribitylamino)uracil:NADP+ 1'-oxidoreductase | NADPH + H+ + 5-Amino-6--5-phosphoribosylaminouracil -> NADP + 5-Amino-6--5-phosphoribitylaminouracil | cytosol | 1.1.1.193 | - | -
pyrimidine phosphatase | H2O + 5-Amino-6--5-phosphoribitylaminouracil -> Phosphate + H+ + 4--1-D-Ribitylamino-5-aminouracil | cytosol | 3.1.3.- | - | -
6,7-Dimethyl-8-(1-D-ribityl)lumazine:6,7-dimethyl-8-(1-D-ribityl) | 4--1-D-Ribitylamino-5-aminouracil + 3-4-dihydroxy-2-butanone4-phosphate <-> 2 H2O + Phosphate + H+ + 6-7-Dimethyl-8--1-D-ribityllumazine | cytosol | 2.5.1.9 | - | -
6,7-Dimethyl-8-(1-D-ribityl)lumazine:6,7-dimethyl-8-(1-D-ribityl) | 2 6-7-Dimethyl-8--1-D-ribityllumazine -> Riboflavin + 4--1-D-Ribitylamino-5-aminouracil | cytosol | 2.5.1.9 | - | -
ATP:riboflavin 5'-phosphotransferase | ATP + Riboflavin -> ADP + FMN | cytosol | 2.7.1.26 | - | -
ATP:FMN adenylyltransferase | ATP + FMN -> PPi + FAD | cytosol | 2.7.7.2 | - | -
3,4-Dihydroxy-2-butanone 4-phosphate synthase | D-Ribulose5-phosphate -> Formate + H+ + 3-4-dihydroxy-2-butanone4-phosphate | cytosol | 4.1.99.12 | - | -

Subsystem: Riboflavin metabolism